Pentose phosphate pathway in Firmicutes bacterium CAG:582
Subsystem of 1262997.0 (lanl/friendlyNets), a genome-scale metabolic model of Firmicutes bacterium CAG:582. It holds 6 reactions and 3 genes.
The model file names no subsystems; reactions are grouped by the subsystem or pathway that their identifiers have in BiGG, VMH, KEGG or MetaCyc, so a group may be only a fragment of its pathway.

1. D-ribose-5-phosphate aldose-ketose-isomerase (rxn00777_c0), EC 5.3.1.6
   ribose-5-phosphate <-> D-Ribulose5-phosphate  (cytosol)
   Genes: CDB28290.1

2. D-Ribulose-5-phosphate 3-epimerase (rxn01116_c0), EC 5.1.3.1
   D-Ribulose5-phosphate <-> D-Xylulose5-phosphate  (cytosol)
   Genes: CDB28450.1

3. D-Xylulose 5-phosphate D-glyceraldehyde-3-phosphate-lyase (adding phosphate; acetyl-phosphate-forming) (rxn01187_c0), EC 4.1.2.22, 4.1.2.9
   Phosphate + D-Xylulose5-phosphate -> H2O + Glyceraldehyde3-phosphate + Acetylphosphate  (cytosol)
   Genes: CDB28033.1

4. Sedoheptulose-7-phosphate:D-glyceraldehyde-3-phosphate glycolaldehyde transferase (rxn01200_c0), EC 2.2.1.1
   Glyceraldehyde3-phosphate + Sedoheptulose7-phosphate -> ribose-5-phosphate + D-Xylulose5-phosphate  (cytosol)

5. TRANSALDOL-RXN (rxn29919_c0), EC 2.2.1.2
   Glyceraldehyde3-phosphate + Sedoheptulose7-phosphate -> 6-O-phosphonato-beta-D-fructofuranose + D-Erythrose4-phosphate  (cytosol)

6. sedoheptulose-7-phosphate:D-glyceraldehyde-3-phosphate glyceronetransferase (rxn01333_c0), EC 2.2.1.2
   D-fructose-6-phosphate + D-Erythrose4-phosphate -> Sedoheptulose7-phosphate + Glyceraldehyde3-phosphate  (cytosol)